# De Novo Triacylglycerol Biosynthesis TG(18:0/20:3(8Z,11Z,14Z)/20:5(5Z,8Z,11Z,14Z,17Z)) (SMP0074761, PW075777)

Organism: Bos taurus
Category: Metabolic

## Description
A triglyceride (TG, triacylglycerol, TAG, or triacylglyceride) is an ester derived from glycerol and three fatty acids. Triglycerides are the main constituents of body fat in humans and other animals, as well as vegetable fat. They are also present in the blood to enable the bidirectional transference of adipose fat and blood glucose from the liver, and are a major component of human skin oils (Wikipedia). De novo biosynthesis of triglycerides is also known as the phosphatidic acid pathway, and it is mainly associated with the liver and adipose tissue. All membrane-localized enzymes are coloured dark green in the image. First, dihydroxyacetone phosphate (or glycerone phosphate) from glycolysis is used by the cytosolic enzyme glycerol-3-phosphate dehydrogenase [NAD(+)] to synthesize sn-glycerol 3-phosphate. Second, the mitochondrial outer membrane enzyme glycerol-3-phosphate acyltransferase esterifies an acyl-group to the sn-1 position of sn-glycerol 3-phosphate to form 1-acyl-sn-glycerol 3-phosphate (lysophosphatidic acid or LPA). The next three steps are localized to the endoplasmic reticulum membrane. The enzyme 1-acyl-sn-glycerol-3-phosphate acyltransferase converts LPA into phosphatidic acid (1,2-diacyl-sn-glycerol 3-phosphate) by esterifying an acyl-group to the sn-2 position of the glycerol backbone. Next, magnesium-dependent phosphatidate phosphatase catalyzes the conversion of phosphatidic acid into diacylglycerol. Last, the enzyme diacylglycerol O-acyltransferase synthesizes triacylglycerol from diacylglycerol and a fatty acyl-CoA.

## Proteins
Glycerol-3-phosphate dehydrogenase [NAD(+)], cytoplasmic (GPD1, Q5EA88); Dihydroxyacetone phosphate acyltransferase (GNPAT, A4IF87); Lipin 1 (LPIN1, E1BPE8); Diacylglycerol O-acyltransferase 1 (DGAT1, Q8MK44); 1-acyl-sn-glycerol-3-phosphate acyltransferase alpha (AGPAT1, Q95JH2)

## Metabolites
Coenzyme A; DG(18:0/20:3(8Z,11Z,14Z)/0:0); Dihomo-gamma-Linolenoyl-CoA; Dihydroxyacetone phosphate; Eicosapentaenoyl-CoA; Glycerol 3-phosphate; Hydrogen Ion; LPA(18:0/0:0); NAD; NADH; PA(18:0/20:3(8Z,11Z,14Z)); Phosphate; Stearoyl-CoA; TG(18:0/20:3(8Z,11Z,14Z)/20:5(5Z,8Z,11Z,14Z,17Z)); Water

## Reactions and transport
1. NADH + Dihydroxyacetone phosphate + Hydrogen Ion => NAD + Glycerol 3-phosphate; catalyst: Glycerol-3-phosphate dehydrogenase [NAD(+)], cytoplasmic (GPD1)
2. Stearoyl-CoA + Glycerol 3-phosphate => Coenzyme A + LPA(18:0/0:0); catalyst: Dihydroxyacetone phosphate acyltransferase (GNPAT)
3. Transport: LPA(18:0/0:0) [Mitochondrial Outer Membrane] => LPA(18:0/0:0) [Endoplasmic Reticulum Membrane]
4. LPA(18:0/0:0) + Dihomo-gamma-Linolenoyl-CoA => Coenzyme A + PA(18:0/20:3(8Z,11Z,14Z)); catalyst: 1-acyl-sn-glycerol-3-phosphate acyltransferase alpha (AGPAT1)
5. Water + PA(18:0/20:3(8Z,11Z,14Z)) => DG(18:0/20:3(8Z,11Z,14Z)/0:0) + Phosphate; catalyst: Lipin 1 (LPIN1)
6. Eicosapentaenoyl-CoA + DG(18:0/20:3(8Z,11Z,14Z)/0:0) => Coenzyme A + TG(18:0/20:3(8Z,11Z,14Z)/20:5(5Z,8Z,11Z,14Z,17Z)); catalyst: Diacylglycerol O-acyltransferase 1 (DGAT1)

## Linked pathways
Glycolysis via Dihydroxyacetone phosphate